Pathway: Aminoacyl-tRNA biosynthesis - Rhodopseudomonas palustris HaA2
KEGG pathway rpb00970
Organism: Rhodopseudomonas palustris HaA2 (Prokaryotes > Bacteria > Alphaproteobacteria > Rhodopseudomonas)
Genes are placed on KEGG's reference pathway by orthology. The organism may not use every step.
Class: Genetic Information Processing > Translation

Reactions:
* L-Tyrosine => L-Tyrosyl-tRNA(Tyr). ATP + L-Tyrosine + tRNA(Tyr) <=> AMP + Diphosphate + L-Tyrosyl-tRNA(Tyr) (R02918, EC 6.1.1.1). Catalysed by tyrosyl-tRNA synthetase: RPB_2998.
* L-Alanine => L-Alanyl-tRNA. ATP + L-Alanine + tRNA(Ala) <=> AMP + Diphosphate + L-Alanyl-tRNA (R03038, EC 6.1.1.7). Catalysed by alanyl-tRNA synthetase: RPB_3737.
* L-Arginine => L-Arginyl-tRNA(Arg). ATP + L-Arginine + tRNA(Arg) <=> AMP + Diphosphate + L-Arginyl-tRNA(Arg) (R03646, EC 6.1.1.19). Catalysed by arginyl-tRNA synthetase: RPB_2750.
* L-Asparaginyl-tRNA(Asn) => L-Aspartyl-tRNA(Asn). L-Asparaginyl-tRNA(Asn) + L-Glutamate + Orthophosphate + ADP <=> L-Aspartyl-tRNA(Asn) + L-Glutamine + ATP + H2O (R04212, EC 6.3.5.6). Catalysed by aspartyl-tRNA(Asn)/glutamyl-tRNA(Gln) amidotransferase subunit A: RPB_0220, RPB_2438, RPB_3586; aspartyl-tRNA(Asn)/glutamyl-tRNA(Gln) amidotransferase subunit B: RPB_2440; aspartyl-tRNA(Asn)/glutamyl-tRNA(Gln) amidotransferase subunit C: RPB_2434.
* L-Cysteine => L-Cysteinyl-tRNA(Cys). ATP + L-Cysteine + tRNA(Cys) <=> AMP + Diphosphate + L-Cysteinyl-tRNA(Cys) (R03650, EC 6.1.1.16). Catalysed by cysteinyl-tRNA synthetase: RPB_3374.
* L-Glutamine => Glutaminyl-tRNA. ATP + L-Glutamine + tRNA(Gln) <=> AMP + Diphosphate + Glutaminyl-tRNA (R03652, EC 6.1.1.18). Catalysed by glutaminyl-tRNA synthetase: RPB_2811.
* Glutaminyl-tRNA => L-Glutamyl-tRNA(Gln). Glutaminyl-tRNA + L-Glutamate + Orthophosphate + ADP <=> L-Glutamyl-tRNA(Gln) + L-Glutamine + ATP + H2O (R03905, EC 6.3.5.7). Catalysed by aspartyl-tRNA(Asn)/glutamyl-tRNA(Gln) amidotransferase subunit A: RPB_0220, RPB_2438, RPB_3586; aspartyl-tRNA(Asn)/glutamyl-tRNA(Gln) amidotransferase subunit B: RPB_2440; aspartyl-tRNA(Asn)/glutamyl-tRNA(Gln) amidotransferase subunit C: RPB_2434.
* Glycine => Glycyl-tRNA(Gly). ATP + Glycine + tRNA(Gly) <=> AMP + Diphosphate + Glycyl-tRNA(Gly) (R03654, EC 6.1.1.14). Catalysed by glycyl-tRNA synthetase alpha chain: RPB_1093; glycyl-tRNA synthetase beta chain: RPB_1095.
* L-Histidine => L-Histidyl-tRNA(His). ATP + L-Histidine + tRNA(His) <=> AMP + Diphosphate + L-Histidyl-tRNA(His) (R03655, EC 6.1.1.21). Catalysed by histidyl-tRNA synthetase: RPB_1185.
* L-Isoleucine => L-Isoleucyl-tRNA(Ile). ATP + L-Isoleucine + tRNA(Ile) <=> AMP + Diphosphate + L-Isoleucyl-tRNA(Ile) (R03656, EC 6.1.1.5). Catalysed by isoleucyl-tRNA synthetase: RPB_4182.
* L-Leucine => L-Leucyl-tRNA. ATP + L-Leucine + tRNA(Leu) <=> AMP + Diphosphate + L-Leucyl-tRNA (R03657, EC 6.1.1.4). Catalysed by leucyl-tRNA synthetase: RPB_0385.
* L-Lysine => L-Lysyl-tRNA. ATP + L-Lysine + tRNA(Lys) <=> AMP + Diphosphate + L-Lysyl-tRNA (R03658, EC 6.1.1.6). Catalysed by lysyl-tRNA synthetase, class I: RPB_0888.
* L-Methionine => L-Methionyl-tRNA. ATP + L-Methionine + tRNA(Met) <=> AMP + Diphosphate + L-Methionyl-tRNA (R03659, EC 6.1.1.10). Catalysed by methionyl-tRNA synthetase: RPB_2681.
* L-Methionyl-tRNA + 10-Formyltetrahydrofolate <=> Tetrahydrofolate + N-Formylmethionyl-tRNA (R03940, EC 2.1.2.9). Catalysed by methionyl-tRNA formyltransferase: RPB_0674, RPB_2861.
* L-Phenylalanine => L-Phenylalanyl-tRNA(Phe). ATP + L-Phenylalanine + tRNA(Phe) <=> AMP + Diphosphate + L-Phenylalanyl-tRNA(Phe) (R03660, EC 6.1.1.20). Catalysed by phenylalanyl-tRNA synthetase alpha chain: RPB_0045; phenylalanyl-tRNA synthetase beta chain: RPB_0047.
* L-Proline => L-Prolyl-tRNA(Pro). ATP + L-Proline + tRNA(Pro) <=> AMP + Diphosphate + L-Prolyl-tRNA(Pro) (R03661, EC 6.1.1.15). Catalysed by prolyl-tRNA synthetase: RPB_2597.
* L-Serine => L-Seryl-tRNA(Ser). ATP + L-Serine + tRNA(Ser) <=> AMP + Diphosphate + L-Seryl-tRNA(Ser) (R03662, EC 6.1.1.11). Catalysed by seryl-tRNA synthetase: RPB_2742.
* L-Threonine => L-Threonyl-tRNA(Thr). ATP + L-Threonine + tRNA(Thr) <=> AMP + Diphosphate + L-Threonyl-tRNA(Thr) (R03663, EC 6.1.1.3). Catalysed by threonyl-tRNA synthetase: RPB_2168.
* L-Tryptophan => L-Tryptophanyl-tRNA(Trp). ATP + L-Tryptophan + tRNA(Trp) <=> AMP + Diphosphate + L-Tryptophanyl-tRNA(Trp) (R03664, EC 6.1.1.2). Catalysed by tryptophanyl-tRNA synthetase: RPB_0583.
* L-Valine => L-Valyl-tRNA(Val). ATP + L-Valine + tRNA(Val) <=> AMP + Diphosphate + L-Valyl-tRNA(Val) (R03665, EC 6.1.1.9). Catalysed by valyl-tRNA synthetase: RPB_2892.
* L-Aspartate => L-Aspartyl-tRNA(Asp). tRNA(Asp) + L-Aspartate + ATP <=> L-Aspartyl-tRNA(Asp) + Diphosphate + AMP (R05577, EC 6.1.1.12). Catalysed by aspartyl-tRNA synthetase: RPB_2496.
* L-Glutamate => L-Glutamyl-tRNA(Glu). tRNA(Glu) + L-Glutamate + ATP <=> L-Glutamyl-tRNA(Glu) + Diphosphate + AMP (R05578, EC 6.1.1.17). Catalysed by glutamyl-tRNA synthetase: RPB_2812.
* L-Serine => L-Seryl-tRNA(Sec). ATP + L-Serine + tRNA(Sec) <=> AMP + Diphosphate + L-Seryl-tRNA(Sec) (R08218, EC 6.1.1.11). Catalysed by seryl-tRNA synthetase: RPB_2742.

Other genes on the map:
* RPB_R0001: tRNA-Ala [K14218]
* RPB_R0010: tRNA-Ala [K14218]
* RPB_R0053: tRNA-Ala [K14218]
* RPB_R0009: tRNA-Arg [K14219]
* RPB_R0013: tRNA-Arg [K14219]
* RPB_R0030: tRNA-Arg [K14219]
* RPB_R0039: tRNA-Arg [K14219]
* RPB_R0060: tRNA-Arg [K14219]
* RPB_R0037: tRNA-Asn [K14220]
* RPB_R0034: tRNA-Asp [K14221]
* RPB_R0038: tRNA-Cys [K14222]
* RPB_R0024: tRNA-Gln [K14223]
* RPB_R0058: tRNA-Gln [K14223]
* RPB_R0007: tRNA-Glu [K14224]
* RPB_R0041: tRNA-Glu [K14224]
* RPB_R0004: tRNA-Gly [K14225]
* RPB_R0014: tRNA-Gly [K14225]
* RPB_R0028: tRNA-Gly [K14225]
* RPB_R0049: tRNA-Gly [K14225]
* RPB_R0019: tRNA-His [K14226]
* RPB_R0054: tRNA-Ile [K14227]
* RPB_R0008: tRNA-Leu [K14228]
* RPB_R0012: tRNA-Leu [K14228]
* RPB_R0025: tRNA-Leu [K14228]
* RPB_R0031: tRNA-Leu [K14228]
* RPB_R0032: tRNA-Leu [K14228]
* RPB_R0036: tRNA-Lys [K14229]
* RPB_R0044: tRNA-Lys [K14229]
* RPB_R0046: tRNA-Met [K14230]
* RPB_R0047: tRNA-Met [K14230]
* RPB_R0050: tRNA-Met [K14230]
* RPB_R0056: tRNA-Phe [K14231]
* RPB_R0018: tRNA-Pro [K14232]
* RPB_R0035: tRNA-Pro [K14232]
* RPB_R0040: tRNA-Pro [K14232]
* RPB_R0002: tRNA-Ser [K14233]
* RPB_R0003: tRNA-Ser [K14233]
* RPB_R0015: tRNA-Ser [K14233]
* RPB_R0042: tRNA-Ser [K14233]
* RPB_R0043: tRNA-Ser [K14233]
* RPB_R0005: pseudogene [K14234]
* RPB_R0006: tRNA-Thr [K14234]
* RPB_R0026: tRNA-Thr [K14234]
* RPB_R0057: tRNA-Thr [K14234]
* RPB_R0029: tRNA-Trp [K14235]
* RPB_R0027: tRNA-Tyr [K14236]
* RPB_R0033: tRNA-Val [K14237]
* RPB_R0048: tRNA-Val [K14237]
* RPB_R0059: tRNA-Val [K14237]
